L-tyrosine degradation V (Stickland reaction) in an organism or community that the file does not name
Subsystem of akk_GCF_023516715.1 (Zhangjyfree/fast-mic-manuscript), a genome-scale metabolic model of an organism or community that the file does not name. It holds 19 reactions and 4 genes.

reaction | equation | compartment | EC | gene rule | PMID
rxn00997_c0: Phenyllactate:NAD+ oxidoreductase | NAD + PLCT <=> H+ + NADH + Phenylpyruvate | cytosol | 1.1.1.110 | NZ_JAMGSI010000002_1_529 | -
rxn00493_c0: L-Phenylalanine:2-oxoglutarate aminotransferase | 2-Oxoglutarate + L-Phenylalanine <=> L-Glutamate + Phenylpyruvate | cytosol | 2.6.1.1, 2.6.1.57, 2.6.1.27 | NZ_JAMGSI010000001_1_1162 or NZ_JAMGSI010000001_1_394 or NZ_JAMGSI010000001_1_607 | -
rxn00260_c0: L-Aspartate:2-oxoglutarate aminotransferase | 2-Oxoglutarate + L-Aspartate <=> Oxaloacetate + L-Glutamate | cytosol | 2.6.1.1, 2.6.1.57, 2.6.1.27 | NZ_JAMGSI010000001_1_1162 or NZ_JAMGSI010000001_1_394 or NZ_JAMGSI010000001_1_607 | -
rxn00483_c0: L-Tryptophan:2-oxoglutarate aminotransferase | 2-Oxoglutarate + L-Tryptophan <=> L-Glutamate + Indolepyruvate | cytosol | 2.6.1.1, 2.6.1.57, 2.6.1.27 | NZ_JAMGSI010000001_1_1162 or NZ_JAMGSI010000001_1_394 or NZ_JAMGSI010000001_1_607 | -
rxn00527_c0: L-Tyrosine:2-oxoglutarate aminotransferase | 2-Oxoglutarate + L-Tyrosine <=> L-Glutamate + p-hydroxyphenylpyruvate | cytosol | 2.6.1.1, 2.6.1.57, 2.6.1.27 | NZ_JAMGSI010000001_1_1162 or NZ_JAMGSI010000001_1_394 or NZ_JAMGSI010000001_1_607 | -
rxn00647_c0: L-Cysteine:2-oxoglutarate aminotransferase | 2-Oxoglutarate + L-Cysteine <=> L-Glutamate + Mercaptopyruvate | cytosol | 2.6.1.1, 2.6.1.57, 2.6.1.27 | NZ_JAMGSI010000001_1_1162 or NZ_JAMGSI010000001_1_394 or NZ_JAMGSI010000001_1_607 | -
rxn01757_c0: L-Cysteate:2-oxoglutarate aminotransferase | 2-Oxoglutarate + L-Cysteate <=> L-Glutamate + 3-Sulfopyruvate | cytosol | 2.6.1.1, 2.6.1.57, 2.6.1.27 | NZ_JAMGSI010000001_1_1162 or NZ_JAMGSI010000001_1_394 or NZ_JAMGSI010000001_1_607 | -
rxn01906_c0: 3-Sulfino-L-alanine:2-oxoglutarate aminotransferase | 2-Oxoglutarate + 3-Sulfinoalanine <=> L-Glutamate + 3-Sulfinopyruvate | cytosol | 2.6.1.1, 2.6.1.57, 2.6.1.27 | NZ_JAMGSI010000001_1_1162 or NZ_JAMGSI010000001_1_394 or NZ_JAMGSI010000001_1_607 | -
rxn01947_c0: 5-Hydroxy-L-tryptophan:2-oxoglutarate aminotransferase | 2-Oxoglutarate + 5-Hydroxy-L-tryptophan <=> L-Glutamate + 5-Hydroxyindolepyruvate | cytosol | 2.6.1.1, 2.6.1.57, 2.6.1.27 | NZ_JAMGSI010000001_1_1162 or NZ_JAMGSI010000001_1_394 or NZ_JAMGSI010000001_1_607 | -
rxn05108_c0: 2-keto-4-methylthiobutyrate transamination | L-Glutamate + 4-methylthio 2-oxobutyrate <=> L-Methionine + 2-Oxoglutarate | cytosol | 2.6.1.1, 2.6.1.57, 2.6.1.27 | NZ_JAMGSI010000001_1_1162 or NZ_JAMGSI010000001_1_394 or NZ_JAMGSI010000001_1_607 | -
rxn15507_c0: L-erythro-4-Hydroxyglutamate:2-oxoglutarate aminotransferase | 2-Oxoglutarate + (2S,4R)-2-amino-4-hydroxypentanedioate <=> L-Glutamate + (2R)-2-hydroxy-4-oxopentanedioate | cytosol | 2.6.1.1, 2.6.1.57, 2.6.1.27 | NZ_JAMGSI010000001_1_1162 or NZ_JAMGSI010000001_1_394 or NZ_JAMGSI010000001_1_607 | -
rxn11208_c0: methionine aminotransferase | L-Tyrosine + 4-methylthio 2-oxobutyrate <=> L-Methionine + p-hydroxyphenylpyruvate | cytosol | 2.6.1.1, 2.6.1.57, 2.6.1.5, 2.6.1.27 | NZ_JAMGSI010000001_1_1162 or NZ_JAMGSI010000001_1_394 or NZ_JAMGSI010000001_1_607 | -
rxn02392_c0: 4-hydroxyphenyllactate:NAD+ oxidoreductase | NAD + HPL <=> H+ + NADH + p-hydroxyphenylpyruvate | cytosol | 1.1.1.110 | NZ_JAMGSI010000002_1_529 | -
rxn02393_c0: (R)-3-(4-hydroxyphenyl)lactate:NAD+ 2-oxidoreductase | NAD + (R)-3-(4-Hydroxyphenyl)lactate <=> H+ + NADH + p-hydroxyphenylpyruvate | cytosol | 1.1.1.110 | NZ_JAMGSI010000002_1_529 | -
rxn02394_c0: 4-Hydroxyphenyllactate:NADP+ oxidoreductase | NADP + HPL <=> H+ + NADPH + p-hydroxyphenylpyruvate | cytosol | 1.1.1.110 | NZ_JAMGSI010000002_1_529 | -
rxn02395_c0: (R)-3-(4-hydroxyphenyl)lactate:NADP+ 2-oxidoreductase | NADP + (R)-3-(4-Hydroxyphenyl)lactate <=> H+ + NADPH + p-hydroxyphenylpyruvate | cytosol | 1.1.1.110 | NZ_JAMGSI010000002_1_529 | -
rxn01447_c0: Indolelactate:NAD+ oxidoreductase | NAD + Indolelactate <=> H+ + NADH + Indolepyruvate | cytosol | 1.1.1.110 | NZ_JAMGSI010000002_1_529 | -
rxn01270_c0: L-arogenate:2-oxoglutarate aminotransferase | Oxaloacetate + Pretyrosine <=> L-Aspartate + Prephenate | cytosol | 2.6.1.1, 2.6.1.57, 2.6.1.27 | NZ_JAMGSI010000001_1_1162 or NZ_JAMGSI010000001_1_394 or NZ_JAMGSI010000001_1_607 | -
rxn00998_c0: Phenyllactate:NADP+ oxidoreductase | NADP + PLCT <=> H+ + NADPH + Phenylpyruvate | cytosol | 1.1.1.110 | NZ_JAMGSI010000002_1_529 | -

Genes: NZ_JAMGSI010000001_1_1162, NZ_JAMGSI010000001_1_394, NZ_JAMGSI010000001_1_607, NZ_JAMGSI010000002_1_529